Organism: Homo sapiens

Pathways:
Cardiolipin Biosynthesis CL(i-13:0/a-17:0/i-18:0/i-12:0) (SMP56132); Cardiolipin Biosynthesis CL(i-13:0/a-17:0/i-18:0/i-13:0) (SMP56133); Cardiolipin Biosynthesis CL(i-13:0/a-17:0/i-18:0/i-14:0) (SMP56134); Cardiolipin Biosynthesis CL(i-13:0/a-17:0/i-18:0/i-15:0) (SMP56135); Cardiolipin Biosynthesis CL(i-13:0/a-17:0/i-18:0/i-16:0) (SMP56136); Cardiolipin Biosynthesis CL(i-13:0/a-17:0/i-18:0/i-17:0) (SMP56137); Cardiolipin Biosynthesis CL(i-13:0/a-17:0/i-18:0/i-18:0) (SMP56138); Cardiolipin Biosynthesis CL(i-13:0/a-17:0/i-18:0/i-19:0) (SMP56139); Cardiolipin Biosynthesis CL(i-13:0/a-17:0/i-18:0/i-20:0) (SMP56140); Cardiolipin Biosynthesis CL(i-13:0/a-17:0/i-18:0/i-21:0) (SMP56141); Cardiolipin Biosynthesis CL(i-13:0/a-17:0/i-18:0/i-22:0) (SMP56142); Cardiolipin Biosynthesis CL(i-13:0/a-17:0/i-18:0/i-24:0) (SMP56143); Cardiolipin Biosynthesis CL(i-13:0/a-17:0/i-19:0/18:2(9Z,11Z)) (SMP56144); Cardiolipin Biosynthesis CL(i-13:0/a-17:0/i-19:0/a-13:0) (SMP56145); Cardiolipin Biosynthesis CL(i-13:0/a-17:0/i-19:0/a-15:0) (SMP56146); Cardiolipin Biosynthesis CL(i-13:0/a-17:0/i-19:0/a-17:0) (SMP56147); Cardiolipin Biosynthesis CL(i-13:0/a-17:0/i-19:0/a-21:0) (SMP56148); Cardiolipin Biosynthesis CL(i-13:0/a-17:0/i-19:0/a-25:0) (SMP56149); Cardiolipin Biosynthesis CL(i-13:0/a-17:0/i-19:0/i-12:0) (SMP56150); Cardiolipin Biosynthesis CL(i-13:0/a-17:0/i-19:0/i-13:0) (SMP56151); Cardiolipin Biosynthesis CL(i-13:0/a-17:0/i-19:0/i-14:0) (SMP56152); Cardiolipin Biosynthesis CL(i-13:0/a-17:0/i-19:0/i-15:0) (SMP56153); Cardiolipin Biosynthesis CL(i-13:0/a-17:0/i-19:0/i-16:0) (SMP56154); Cardiolipin Biosynthesis CL(i-13:0/a-17:0/i-19:0/i-17:0) (SMP56155); Cardiolipin Biosynthesis CL(i-13:0/a-17:0/i-19:0/i-18:0) (SMP56156); Cardiolipin Biosynthesis CL(i-13:0/a-17:0/i-19:0/i-19:0) (SMP56157); Cardiolipin Biosynthesis CL(i-13:0/a-17:0/i-19:0/i-20:0) (SMP56158); Cardiolipin Biosynthesis CL(i-13:0/a-17:0/i-19:0/i-21:0) (SMP56159); Cardiolipin Biosynthesis CL(i-13:0/a-17:0/i-19:0/i-22:0) (SMP56160); Cardiolipin Biosynthesis CL(i-13:0/a-17:0/i-19:0/i-24:0) (SMP56161); Cardiolipin Biosynthesis CL(i-13:0/a-17:0/i-20:0/18:2(9Z,11Z)) (SMP56162); Cardiolipin Biosynthesis CL(i-13:0/a-17:0/i-20:0/a-13:0) (SMP56163); Cardiolipin Biosynthesis CL(i-13:0/a-17:0/i-20:0/a-15:0) (SMP56164); Cardiolipin Biosynthesis CL(i-13:0/a-17:0/i-20:0/a-17:0) (SMP56165); Cardiolipin Biosynthesis CL(i-13:0/a-17:0/i-20:0/a-21:0) (SMP56166); Cardiolipin Biosynthesis CL(i-13:0/a-17:0/i-20:0/a-25:0) (SMP56167); Cardiolipin Biosynthesis CL(i-13:0/a-17:0/i-20:0/i-12:0) (SMP56168); Cardiolipin Biosynthesis CL(i-13:0/a-17:0/i-20:0/i-13:0) (SMP56169); Cardiolipin Biosynthesis CL(i-13:0/a-17:0/i-20:0/i-14:0) (SMP56170); Cardiolipin Biosynthesis CL(i-13:0/a-17:0/i-20:0/i-15:0) (SMP56171); Cardiolipin Biosynthesis CL(i-13:0/a-17:0/i-20:0/i-16:0) (SMP56172); Cardiolipin Biosynthesis CL(i-13:0/a-17:0/i-20:0/i-17:0) (SMP56173); Cardiolipin Biosynthesis CL(i-13:0/a-17:0/i-20:0/i-18:0) (SMP56174); Cardiolipin Biosynthesis CL(i-13:0/a-17:0/i-20:0/i-19:0) (SMP56175); Cardiolipin Biosynthesis CL(i-13:0/a-17:0/i-20:0/i-20:0) (SMP56176); Cardiolipin Biosynthesis CL(i-13:0/a-17:0/i-20:0/i-21:0) (SMP56177); Cardiolipin Biosynthesis CL(i-13:0/a-17:0/i-20:0/i-22:0) (SMP56178); Cardiolipin Biosynthesis CL(i-13:0/a-17:0/i-20:0/i-24:0) (SMP56179); Cardiolipin Biosynthesis CL(i-13:0/a-17:0/i-21:0/18:2(9Z,11Z)) (SMP56180); Cardiolipin Biosynthesis CL(i-13:0/a-17:0/i-21:0/a-13:0) (SMP56181); Cardiolipin Biosynthesis CL(i-13:0/a-17:0/i-21:0/a-15:0) (SMP56182); Cardiolipin Biosynthesis CL(i-13:0/a-17:0/i-21:0/a-17:0) (SMP56183); Cardiolipin Biosynthesis CL(i-13:0/a-17:0/i-21:0/a-21:0) (SMP56184); Cardiolipin Biosynthesis CL(i-13:0/a-17:0/i-21:0/a-25:0) (SMP56185); Cardiolipin Biosynthesis CL(i-13:0/a-17:0/i-21:0/i-12:0) (SMP56186); Cardiolipin Biosynthesis CL(i-13:0/a-17:0/i-21:0/i-13:0) (SMP56187); Cardiolipin Biosynthesis CL(i-13:0/a-17:0/i-21:0/i-14:0) (SMP56188); Cardiolipin Biosynthesis CL(i-13:0/a-17:0/i-21:0/i-15:0) (SMP56189); Cardiolipin Biosynthesis CL(i-13:0/a-17:0/i-21:0/i-16:0) (SMP56190); Cardiolipin Biosynthesis CL(i-13:0/a-17:0/i-21:0/i-17:0) (SMP56191); Cardiolipin Biosynthesis CL(i-13:0/a-17:0/i-21:0/i-18:0) (SMP56192); Cardiolipin Biosynthesis CL(i-13:0/a-17:0/i-21:0/i-19:0) (SMP56193); Cardiolipin Biosynthesis CL(i-13:0/a-17:0/i-21:0/i-20:0) (SMP56194); Cardiolipin Biosynthesis CL(i-13:0/a-17:0/i-21:0/i-21:0) (SMP56195); Cardiolipin Biosynthesis CL(i-13:0/a-17:0/i-21:0/i-22:0) (SMP56196); Cardiolipin Biosynthesis CL(i-13:0/a-17:0/i-21:0/i-24:0) (SMP56197); Cardiolipin Biosynthesis CL(i-13:0/a-17:0/i-22:0/18:2(9Z,11Z)) (SMP56198); Cardiolipin Biosynthesis CL(i-13:0/a-17:0/i-22:0/a-13:0) (SMP56199); Cardiolipin Biosynthesis CL(i-13:0/a-17:0/i-22:0/a-15:0) (SMP56200); Cardiolipin Biosynthesis CL(i-13:0/a-17:0/i-22:0/a-17:0) (SMP56201); Cardiolipin Biosynthesis CL(i-13:0/a-17:0/i-22:0/a-21:0) (SMP56202); Cardiolipin Biosynthesis CL(i-13:0/a-17:0/i-22:0/a-25:0) (SMP56203); Cardiolipin Biosynthesis CL(i-13:0/a-17:0/i-22:0/i-12:0) (SMP56204); Cardiolipin Biosynthesis CL(i-13:0/a-17:0/i-22:0/i-13:0) (SMP56205); Cardiolipin Biosynthesis CL(i-13:0/a-17:0/i-22:0/i-14:0) (SMP56206); Cardiolipin Biosynthesis CL(i-13:0/a-17:0/i-22:0/i-15:0) (SMP56207); Cardiolipin Biosynthesis CL(i-13:0/a-17:0/i-22:0/i-16:0) (SMP56208); Cardiolipin Biosynthesis CL(i-13:0/a-17:0/i-22:0/i-17:0) (SMP56209); Cardiolipin Biosynthesis CL(i-13:0/a-17:0/i-22:0/i-18:0) (SMP56210); Cardiolipin Biosynthesis CL(i-13:0/a-17:0/i-22:0/i-19:0) (SMP56211); Cardiolipin Biosynthesis CL(i-13:0/a-17:0/i-22:0/i-20:0) (SMP56212); Cardiolipin Biosynthesis CL(i-13:0/a-17:0/i-22:0/i-21:0) (SMP56213); Cardiolipin Biosynthesis CL(i-13:0/a-17:0/i-22:0/i-22:0) (SMP56214); Cardiolipin Biosynthesis CL(i-13:0/a-17:0/i-22:0/i-24:0) (SMP56215); Cardiolipin Biosynthesis CL(i-13:0/a-17:0/i-24:0/18:2(9Z,11Z)) (SMP56216); Cardiolipin Biosynthesis CL(i-13:0/a-17:0/i-24:0/a-13:0) (SMP56217); Cardiolipin Biosynthesis CL(i-13:0/a-17:0/i-24:0/a-15:0) (SMP56218); Cardiolipin Biosynthesis CL(i-13:0/a-17:0/i-24:0/a-17:0) (SMP56219); Cardiolipin Biosynthesis CL(i-13:0/a-17:0/i-24:0/a-21:0) (SMP56220); Cardiolipin Biosynthesis CL(i-13:0/a-17:0/i-24:0/a-25:0) (SMP56221); Cardiolipin Biosynthesis CL(i-13:0/a-17:0/i-24:0/i-12:0) (SMP56222); Cardiolipin Biosynthesis CL(i-13:0/a-17:0/i-24:0/i-13:0) (SMP56223); Cardiolipin Biosynthesis CL(i-13:0/a-17:0/i-24:0/i-14:0) (SMP56224); Cardiolipin Biosynthesis CL(i-13:0/a-17:0/i-24:0/i-15:0) (SMP56225); Cardiolipin Biosynthesis CL(i-13:0/a-17:0/i-24:0/i-16:0) (SMP56226); Cardiolipin Biosynthesis CL(i-13:0/a-17:0/i-24:0/i-17:0) (SMP56227); Cardiolipin Biosynthesis CL(i-13:0/a-17:0/i-24:0/i-18:0) (SMP56228); Cardiolipin Biosynthesis CL(i-13:0/a-17:0/i-24:0/i-19:0) (SMP56229); Cardiolipin Biosynthesis CL(i-13:0/a-17:0/i-24:0/i-20:0) (SMP56230); Cardiolipin Biosynthesis CL(i-13:0/a-17:0/i-24:0/i-21:0) (SMP56231); Cardiolipin Biosynthesis CL(i-13:0/a-17:0/i-24:0/i-22:0) (SMP56232); Cardiolipin Biosynthesis CL(i-13:0/a-17:0/i-24:0/i-24:0) (SMP56233); Cardiolipin Biosynthesis CL(i-13:0/a-21:0/18:2(9Z,11Z)/18:2(9Z,11Z)) (SMP56234); Cardiolipin Biosynthesis CL(i-13:0/a-21:0/18:2(9Z,11Z)/a-13:0) (SMP56235); Cardiolipin Biosynthesis CL(i-13:0/a-21:0/18:2(9Z,11Z)/a-15:0) (SMP56236); Cardiolipin Biosynthesis CL(i-13:0/a-21:0/18:2(9Z,11Z)/a-17:0) (SMP56237); Cardiolipin Biosynthesis CL(i-13:0/a-21:0/18:2(9Z,11Z)/a-21:0) (SMP56238); Cardiolipin Biosynthesis CL(i-13:0/a-21:0/18:2(9Z,11Z)/a-25:0) (SMP56239); Cardiolipin Biosynthesis CL(i-13:0/a-21:0/18:2(9Z,11Z)/i-12:0) (SMP56240); Cardiolipin Biosynthesis CL(i-13:0/a-21:0/18:2(9Z,11Z)/i-13:0) (SMP56241); Cardiolipin Biosynthesis CL(i-13:0/a-21:0/18:2(9Z,11Z)/i-14:0) (SMP56242); Cardiolipin Biosynthesis CL(i-13:0/a-21:0/18:2(9Z,11Z)/i-15:0) (SMP56243); Cardiolipin Biosynthesis CL(i-13:0/a-21:0/18:2(9Z,11Z)/i-16:0) (SMP56244); Cardiolipin Biosynthesis CL(i-13:0/a-21:0/18:2(9Z,11Z)/i-17:0) (SMP56245); Cardiolipin Biosynthesis CL(i-13:0/a-21:0/18:2(9Z,11Z)/i-18:0) (SMP56246); Cardiolipin Biosynthesis CL(i-13:0/a-21:0/18:2(9Z,11Z)/i-19:0) (SMP56247); Cardiolipin Biosynthesis CL(i-13:0/a-21:0/18:2(9Z,11Z)/i-20:0) (SMP56248); Cardiolipin Biosynthesis CL(i-13:0/a-21:0/18:2(9Z,11Z)/i-21:0) (SMP56249); Cardiolipin Biosynthesis CL(i-13:0/a-21:0/18:2(9Z,11Z)/i-22:0) (SMP56250); Cardiolipin Biosynthesis CL(i-13:0/a-21:0/18:2(9Z,11Z)/i-24:0) (SMP56251); Cardiolipin Biosynthesis CL(i-13:0/a-21:0/a-13:0/18:2(9Z,11Z)) (SMP56252); Cardiolipin Biosynthesis CL(i-13:0/a-21:0/a-13:0/a-13:0) (SMP56253); Cardiolipin Biosynthesis CL(i-13:0/a-21:0/a-13:0/a-15:0) (SMP56254); Cardiolipin Biosynthesis CL(i-13:0/a-21:0/a-13:0/a-17:0) (SMP56255); Cardiolipin Biosynthesis CL(i-13:0/a-21:0/a-13:0/a-21:0) (SMP56256); Cardiolipin Biosynthesis CL(i-13:0/a-21:0/a-13:0/a-25:0) (SMP56257); Cardiolipin Biosynthesis CL(i-13:0/a-21:0/a-13:0/i-12:0) (SMP56258); Cardiolipin Biosynthesis CL(i-13:0/a-21:0/a-13:0/i-13:0) (SMP56259); Cardiolipin Biosynthesis CL(i-13:0/a-21:0/a-13:0/i-14:0) (SMP56260); Cardiolipin Biosynthesis CL(i-13:0/a-21:0/a-13:0/i-15:0) (SMP56261); Cardiolipin Biosynthesis CL(i-13:0/a-21:0/a-13:0/i-16:0) (SMP56262); Cardiolipin Biosynthesis CL(i-13:0/a-21:0/a-13:0/i-17:0) (SMP56263); Cardiolipin Biosynthesis CL(i-13:0/a-21:0/a-13:0/i-18:0) (SMP56264); Cardiolipin Biosynthesis CL(i-13:0/a-21:0/a-13:0/i-19:0) (SMP56265); Cardiolipin Biosynthesis CL(i-13:0/a-21:0/a-13:0/i-20:0) (SMP56266); Cardiolipin Biosynthesis CL(i-13:0/a-21:0/a-13:0/i-21:0) (SMP56267); Cardiolipin Biosynthesis CL(i-13:0/a-21:0/a-13:0/i-22:0) (SMP56268); Cardiolipin Biosynthesis CL(i-13:0/a-21:0/a-13:0/i-24:0) (SMP56269); Cardiolipin Biosynthesis CL(i-13:0/a-21:0/a-15:0/18:2(9Z,11Z)) (SMP56270); Cardiolipin Biosynthesis CL(i-13:0/a-21:0/a-15:0/a-13:0) (SMP56271); Cardiolipin Biosynthesis CL(i-13:0/a-21:0/a-15:0/a-15:0) (SMP56272); Cardiolipin Biosynthesis CL(i-13:0/a-21:0/a-15:0/a-17:0) (SMP56273); Cardiolipin Biosynthesis CL(i-13:0/a-21:0/a-15:0/a-21:0) (SMP56274); Cardiolipin Biosynthesis CL(i-13:0/a-21:0/a-15:0/a-25:0) (SMP56275); Cardiolipin Biosynthesis CL(i-13:0/a-21:0/a-15:0/i-12:0) (SMP56276); Cardiolipin Biosynthesis CL(i-13:0/a-21:0/a-15:0/i-13:0) (SMP56277); Cardiolipin Biosynthesis CL(i-13:0/a-21:0/a-15:0/i-14:0) (SMP56278); Cardiolipin Biosynthesis CL(i-13:0/a-21:0/a-15:0/i-15:0) (SMP56279); Cardiolipin Biosynthesis CL(i-13:0/a-21:0/a-15:0/i-16:0) (SMP56280); Cardiolipin Biosynthesis CL(i-13:0/a-21:0/a-15:0/i-17:0) (SMP56281); Cardiolipin Biosynthesis CL(i-13:0/a-21:0/a-15:0/i-18:0) (SMP56282); Cardiolipin Biosynthesis CL(i-13:0/a-21:0/a-15:0/i-19:0) (SMP56283); Cardiolipin Biosynthesis CL(i-13:0/a-21:0/a-15:0/i-20:0) (SMP56284); Cardiolipin Biosynthesis CL(i-13:0/a-21:0/a-15:0/i-21:0) (SMP56285); Cardiolipin Biosynthesis CL(i-13:0/a-21:0/a-15:0/i-22:0) (SMP56286); Cardiolipin Biosynthesis CL(i-13:0/a-21:0/a-15:0/i-24:0) (SMP56287); Cardiolipin Biosynthesis CL(i-13:0/a-21:0/a-17:0/18:2(9Z,11Z)) (SMP56288); Cardiolipin Biosynthesis CL(i-13:0/a-21:0/a-17:0/a-13:0) (SMP56289); Cardiolipin Biosynthesis CL(i-13:0/a-21:0/a-17:0/a-15:0) (SMP56290); Cardiolipin Biosynthesis CL(i-13:0/a-21:0/a-17:0/a-17:0) (SMP56291); Cardiolipin Biosynthesis CL(i-13:0/a-21:0/a-17:0/a-21:0) (SMP56292); Cardiolipin Biosynthesis CL(i-13:0/a-21:0/a-17:0/a-25:0) (SMP56293); Cardiolipin Biosynthesis CL(i-13:0/a-21:0/a-17:0/i-12:0) (SMP56294); Cardiolipin Biosynthesis CL(i-13:0/a-21:0/a-17:0/i-13:0) (SMP56295); Cardiolipin Biosynthesis CL(i-13:0/a-21:0/a-17:0/i-14:0) (SMP56296); Cardiolipin Biosynthesis CL(i-13:0/a-21:0/a-17:0/i-15:0) (SMP56297); Cardiolipin Biosynthesis CL(i-13:0/a-21:0/a-17:0/i-16:0) (SMP56298); Cardiolipin Biosynthesis CL(i-13:0/a-21:0/a-17:0/i-17:0) (SMP56299); Cardiolipin Biosynthesis CL(i-13:0/a-21:0/a-17:0/i-18:0) (SMP56300); Cardiolipin Biosynthesis CL(i-13:0/a-21:0/a-17:0/i-19:0) (SMP56301); Cardiolipin Biosynthesis CL(i-13:0/a-21:0/a-17:0/i-20:0) (SMP56302); Cardiolipin Biosynthesis CL(i-13:0/a-21:0/a-17:0/i-21:0) (SMP56303); Cardiolipin Biosynthesis CL(i-13:0/a-21:0/a-17:0/i-22:0) (SMP56304); Cardiolipin Biosynthesis CL(i-13:0/a-21:0/a-17:0/i-24:0) (SMP56305); Cardiolipin Biosynthesis CL(i-13:0/a-21:0/a-21:0/18:2(9Z,11Z)) (SMP56306); Cardiolipin Biosynthesis CL(i-13:0/a-21:0/a-21:0/a-13:0) (SMP56307); Cardiolipin Biosynthesis CL(i-13:0/a-21:0/a-21:0/a-15:0) (SMP56308); Cardiolipin Biosynthesis CL(i-13:0/a-21:0/a-21:0/a-17:0) (SMP56309); Cardiolipin Biosynthesis CL(i-13:0/a-21:0/a-21:0/a-21:0) (SMP56310); Cardiolipin Biosynthesis CL(i-13:0/a-21:0/a-21:0/a-25:0) (SMP56311); Cardiolipin Biosynthesis CL(i-13:0/a-21:0/a-21:0/i-12:0) (SMP56312); Cardiolipin Biosynthesis CL(i-13:0/a-21:0/a-21:0/i-13:0) (SMP56313); Cardiolipin Biosynthesis CL(i-13:0/a-21:0/a-21:0/i-14:0) (SMP56314); Cardiolipin Biosynthesis CL(i-13:0/a-21:0/a-21:0/i-15:0) (SMP56315); Cardiolipin Biosynthesis CL(i-13:0/a-21:0/a-21:0/i-16:0) (SMP56316); Cardiolipin Biosynthesis CL(i-13:0/a-21:0/a-21:0/i-17:0) (SMP56317); Cardiolipin Biosynthesis CL(i-13:0/a-21:0/a-21:0/i-18:0) (SMP56318); Cardiolipin Biosynthesis CL(i-13:0/a-21:0/a-21:0/i-19:0) (SMP56319); Cardiolipin Biosynthesis CL(i-13:0/a-21:0/a-21:0/i-20:0) (SMP56320); Cardiolipin Biosynthesis CL(i-13:0/a-21:0/a-21:0/i-21:0) (SMP56321); Cardiolipin Biosynthesis CL(i-13:0/a-21:0/a-21:0/i-22:0) (SMP56322); Cardiolipin Biosynthesis CL(i-13:0/a-21:0/a-21:0/i-24:0) (SMP56323); Cardiolipin Biosynthesis CL(i-13:0/a-21:0/a-25:0/18:2(9Z,11Z)) (SMP56324); Cardiolipin Biosynthesis CL(i-13:0/a-21:0/a-25:0/a-13:0) (SMP56325); Cardiolipin Biosynthesis CL(i-13:0/a-21:0/a-25:0/a-15:0) (SMP56326); Cardiolipin Biosynthesis CL(i-13:0/a-21:0/a-25:0/a-17:0) (SMP56327); Cardiolipin Biosynthesis CL(i-13:0/a-21:0/a-25:0/a-21:0) (SMP56328); Cardiolipin Biosynthesis CL(i-13:0/a-21:0/a-25:0/a-25:0) (SMP56329); Cardiolipin Biosynthesis CL(i-13:0/a-21:0/a-25:0/i-12:0) (SMP56330); Cardiolipin Biosynthesis CL(i-13:0/a-21:0/a-25:0/i-13:0) (SMP56331); Cardiolipin Biosynthesis CL(i-13:0/a-21:0/a-25:0/i-14:0) (SMP56332); Cardiolipin Biosynthesis CL(i-13:0/a-21:0/a-25:0/i-15:0) (SMP56333); Cardiolipin Biosynthesis CL(i-13:0/a-21:0/a-25:0/i-16:0) (SMP56334); Cardiolipin Biosynthesis CL(i-13:0/a-21:0/a-25:0/i-17:0) (SMP56335); Cardiolipin Biosynthesis CL(i-13:0/a-21:0/a-25:0/i-18:0) (SMP56336); Cardiolipin Biosynthesis CL(i-13:0/a-21:0/a-25:0/i-19:0) (SMP56337); Cardiolipin Biosynthesis CL(i-13:0/a-21:0/a-25:0/i-20:0) (SMP56338); Cardiolipin Biosynthesis CL(i-13:0/a-21:0/a-25:0/i-21:0) (SMP56339); Cardiolipin Biosynthesis CL(i-13:0/a-21:0/a-25:0/i-22:0) (SMP56340); Cardiolipin Biosynthesis CL(i-13:0/a-21:0/a-25:0/i-24:0) (SMP56341); Cardiolipin Biosynthesis CL(i-13:0/a-21:0/i-12:0/18:2(9Z,11Z)) (SMP56342); Cardiolipin Biosynthesis CL(i-13:0/a-21:0/i-12:0/a-13:0) (SMP56343); Cardiolipin Biosynthesis CL(i-13:0/a-21:0/i-12:0/a-15:0) (SMP56344); Cardiolipin Biosynthesis CL(i-13:0/a-21:0/i-12:0/a-17:0) (SMP56345); Cardiolipin Biosynthesis CL(i-13:0/a-21:0/i-12:0/a-21:0) (SMP56346); Cardiolipin Biosynthesis CL(i-13:0/a-21:0/i-12:0/a-25:0) (SMP56347); Cardiolipin Biosynthesis CL(i-13:0/a-21:0/i-12:0/i-12:0) (SMP56348); Cardiolipin Biosynthesis CL(i-13:0/a-21:0/i-12:0/i-13:0) (SMP56349); Cardiolipin Biosynthesis CL(i-13:0/a-21:0/i-12:0/i-14:0) (SMP56350); Cardiolipin Biosynthesis CL(i-13:0/a-21:0/i-12:0/i-15:0) (SMP56351); Cardiolipin Biosynthesis CL(i-13:0/a-21:0/i-12:0/i-16:0) (SMP56352); Cardiolipin Biosynthesis CL(i-13:0/a-21:0/i-12:0/i-17:0) (SMP56353); Cardiolipin Biosynthesis CL(i-13:0/a-21:0/i-12:0/i-18:0) (SMP56354); Cardiolipin Biosynthesis CL(i-13:0/a-21:0/i-12:0/i-19:0) (SMP56355); Cardiolipin Biosynthesis CL(i-13:0/a-21:0/i-12:0/i-20:0) (SMP56356); Cardiolipin Biosynthesis CL(i-13:0/a-21:0/i-12:0/i-21:0) (SMP56357); Cardiolipin Biosynthesis CL(i-13:0/a-21:0/i-12:0/i-22:0) (SMP56358); Cardiolipin Biosynthesis CL(i-13:0/a-21:0/i-12:0/i-24:0) (SMP56359); Cardiolipin Biosynthesis CL(i-13:0/a-21:0/i-13:0/18:2(9Z,11Z)) (SMP56360); Cardiolipin Biosynthesis CL(i-13:0/a-21:0/i-13:0/a-13:0) (SMP56361); Cardiolipin Biosynthesis CL(i-13:0/a-21:0/i-13:0/a-15:0) (SMP56362); Cardiolipin Biosynthesis CL(i-13:0/a-21:0/i-13:0/a-17:0) (SMP56363); Cardiolipin Biosynthesis CL(i-13:0/a-21:0/i-13:0/a-21:0) (SMP56364); Cardiolipin Biosynthesis CL(i-13:0/a-21:0/i-13:0/a-25:0) (SMP56365); Cardiolipin Biosynthesis CL(i-13:0/a-21:0/i-13:0/i-12:0) (SMP56366); Cardiolipin Biosynthesis CL(i-13:0/a-21:0/i-13:0/i-13:0) (SMP56367); Cardiolipin Biosynthesis CL(i-13:0/a-21:0/i-13:0/i-14:0) (SMP56368); Cardiolipin Biosynthesis CL(i-13:0/a-21:0/i-13:0/i-15:0) (SMP56369); Cardiolipin Biosynthesis CL(i-13:0/a-21:0/i-13:0/i-16:0) (SMP56370); Cardiolipin Biosynthesis CL(i-13:0/a-21:0/i-13:0/i-17:0) (SMP56371); Cardiolipin Biosynthesis CL(i-13:0/a-21:0/i-13:0/i-18:0) (SMP56372); Cardiolipin Biosynthesis CL(i-13:0/a-21:0/i-13:0/i-19:0) (SMP56373); Cardiolipin Biosynthesis CL(i-13:0/a-21:0/i-13:0/i-20:0) (SMP56374); Cardiolipin Biosynthesis CL(i-13:0/a-21:0/i-13:0/i-21:0) (SMP56375); Cardiolipin Biosynthesis CL(i-13:0/a-21:0/i-13:0/i-22:0) (SMP56376); Cardiolipin Biosynthesis CL(i-13:0/a-21:0/i-13:0/i-24:0) (SMP56377); Cardiolipin Biosynthesis CL(i-13:0/a-21:0/i-14:0/18:2(9Z,11Z)) (SMP56378); Cardiolipin Biosynthesis CL(i-13:0/a-21:0/i-14:0/a-13:0) (SMP56379); Cardiolipin Biosynthesis CL(i-13:0/a-21:0/i-14:0/a-15:0) (SMP56380); Cardiolipin Biosynthesis CL(i-13:0/a-21:0/i-14:0/a-17:0) (SMP56381); Cardiolipin Biosynthesis CL(i-13:0/a-21:0/i-14:0/a-21:0) (SMP56382); Cardiolipin Biosynthesis CL(i-13:0/a-21:0/i-14:0/a-25:0) (SMP56383); Cardiolipin Biosynthesis CL(i-13:0/a-21:0/i-14:0/i-12:0) (SMP56384); Cardiolipin Biosynthesis CL(i-13:0/a-21:0/i-14:0/i-13:0) (SMP56385); Cardiolipin Biosynthesis CL(i-13:0/a-21:0/i-14:0/i-14:0) (SMP56386); Cardiolipin Biosynthesis CL(i-13:0/a-21:0/i-14:0/i-15:0) (SMP56387); Cardiolipin Biosynthesis CL(i-13:0/a-21:0/i-14:0/i-16:0) (SMP56388); Cardiolipin Biosynthesis CL(i-13:0/a-21:0/i-14:0/i-17:0) (SMP56389); Cardiolipin Biosynthesis CL(i-13:0/a-21:0/i-14:0/i-18:0) (SMP56390); Cardiolipin Biosynthesis CL(i-13:0/a-21:0/i-14:0/i-19:0) (SMP56391); Cardiolipin Biosynthesis CL(i-13:0/a-21:0/i-14:0/i-20:0) (SMP56392); Cardiolipin Biosynthesis CL(i-13:0/a-21:0/i-14:0/i-21:0) (SMP56393); Cardiolipin Biosynthesis CL(i-13:0/a-21:0/i-14:0/i-22:0) (SMP56394); Cardiolipin Biosynthesis CL(i-13:0/a-21:0/i-14:0/i-24:0) (SMP56395); Cardiolipin Biosynthesis CL(i-13:0/a-21:0/i-15:0/18:2(9Z,11Z)) (SMP56396); Cardiolipin Biosynthesis CL(i-13:0/a-21:0/i-15:0/a-13:0) (SMP56397); Cardiolipin Biosynthesis CL(i-13:0/a-21:0/i-15:0/a-15:0) (SMP56398); Cardiolipin Biosynthesis CL(i-13:0/a-21:0/i-15:0/a-17:0) (SMP56399); Cardiolipin Biosynthesis CL(i-13:0/a-21:0/i-15:0/a-21:0) (SMP56400); Cardiolipin Biosynthesis CL(i-13:0/a-21:0/i-15:0/a-25:0) (SMP56401); Cardiolipin Biosynthesis CL(i-13:0/a-21:0/i-15:0/i-12:0) (SMP56402); Cardiolipin Biosynthesis CL(i-13:0/a-21:0/i-15:0/i-13:0) (SMP56403); Cardiolipin Biosynthesis CL(i-13:0/a-21:0/i-15:0/i-14:0) (SMP56404); Cardiolipin Biosynthesis CL(i-13:0/a-21:0/i-15:0/i-15:0) (SMP56405); Cardiolipin Biosynthesis CL(i-13:0/a-21:0/i-15:0/i-16:0) (SMP56406); Cardiolipin Biosynthesis CL(i-13:0/a-21:0/i-15:0/i-17:0) (SMP56407); Cardiolipin Biosynthesis CL(i-13:0/a-21:0/i-15:0/i-18:0) (SMP56408); Cardiolipin Biosynthesis CL(i-13:0/a-21:0/i-15:0/i-19:0) (SMP56409); Cardiolipin Biosynthesis CL(i-13:0/a-21:0/i-15:0/i-20:0) (SMP56410); Cardiolipin Biosynthesis CL(i-13:0/a-21:0/i-15:0/i-21:0) (SMP56411); Cardiolipin Biosynthesis CL(i-13:0/a-21:0/i-15:0/i-22:0) (SMP56412); Cardiolipin Biosynthesis CL(i-13:0/a-21:0/i-15:0/i-24:0) (SMP56413); Cardiolipin Biosynthesis CL(i-13:0/a-21:0/i-16:0/18:2(9Z,11Z)) (SMP56414); Cardiolipin Biosynthesis CL(i-13:0/a-21:0/i-16:0/a-13:0) (SMP56415); Cardiolipin Biosynthesis CL(i-13:0/a-21:0/i-16:0/a-15:0) (SMP56416); Cardiolipin Biosynthesis CL(i-13:0/a-21:0/i-16:0/a-17:0) (SMP56417); Cardiolipin Biosynthesis CL(i-13:0/a-21:0/i-16:0/a-21:0) (SMP56418); Cardiolipin Biosynthesis CL(i-13:0/a-21:0/i-16:0/a-25:0) (SMP56419); Cardiolipin Biosynthesis CL(i-13:0/a-21:0/i-16:0/i-12:0) (SMP56420); Cardiolipin Biosynthesis CL(i-13:0/a-21:0/i-16:0/i-13:0) (SMP56421); Cardiolipin Biosynthesis CL(i-13:0/a-21:0/i-16:0/i-14:0) (SMP56422); Cardiolipin Biosynthesis CL(i-13:0/a-21:0/i-16:0/i-15:0) (SMP56423); Cardiolipin Biosynthesis CL(i-13:0/a-21:0/i-16:0/i-16:0) (SMP56424); Cardiolipin Biosynthesis CL(i-13:0/a-21:0/i-16:0/i-17:0) (SMP56425); Cardiolipin Biosynthesis CL(i-13:0/a-21:0/i-16:0/i-18:0) (SMP56426); Cardiolipin Biosynthesis CL(i-13:0/a-21:0/i-16:0/i-19:0) (SMP56427); Cardiolipin Biosynthesis CL(i-13:0/a-21:0/i-16:0/i-20:0) (SMP56428); Cardiolipin Biosynthesis CL(i-13:0/a-21:0/i-16:0/i-21:0) (SMP56429); Cardiolipin Biosynthesis CL(i-13:0/a-21:0/i-16:0/i-22:0) (SMP56430); Cardiolipin Biosynthesis CL(i-13:0/a-21:0/i-16:0/i-24:0) (SMP56431); Cardiolipin Biosynthesis CL(i-13:0/a-21:0/i-17:0/18:2(9Z,11Z)) (SMP56432); Cardiolipin Biosynthesis CL(i-13:0/a-21:0/i-17:0/a-13:0) (SMP56433); Cardiolipin Biosynthesis CL(i-13:0/a-21:0/i-17:0/a-15:0) (SMP56434); Cardiolipin Biosynthesis CL(i-13:0/a-21:0/i-17:0/a-17:0) (SMP56435); Cardiolipin Biosynthesis CL(i-13:0/a-21:0/i-17:0/a-21:0) (SMP56436); Cardiolipin Biosynthesis CL(i-13:0/a-21:0/i-17:0/a-25:0) (SMP56437); Cardiolipin Biosynthesis CL(i-13:0/a-21:0/i-17:0/i-12:0) (SMP56438); Cardiolipin Biosynthesis CL(i-13:0/a-21:0/i-17:0/i-13:0) (SMP56439); Cardiolipin Biosynthesis CL(i-13:0/a-21:0/i-17:0/i-14:0) (SMP56440); Cardiolipin Biosynthesis CL(i-13:0/a-21:0/i-17:0/i-15:0) (SMP56441); Cardiolipin Biosynthesis CL(i-13:0/a-21:0/i-17:0/i-16:0) (SMP56442); Cardiolipin Biosynthesis CL(i-13:0/a-21:0/i-17:0/i-17:0) (SMP56443); Cardiolipin Biosynthesis CL(i-13:0/a-21:0/i-17:0/i-18:0) (SMP56444); Cardiolipin Biosynthesis CL(i-13:0/a-21:0/i-17:0/i-19:0) (SMP56445); Cardiolipin Biosynthesis CL(i-13:0/a-21:0/i-17:0/i-20:0) (SMP56446); Cardiolipin Biosynthesis CL(i-13:0/a-21:0/i-17:0/i-21:0) (SMP56447); Cardiolipin Biosynthesis CL(i-13:0/a-21:0/i-17:0/i-22:0) (SMP56448); Cardiolipin Biosynthesis CL(i-13:0/a-21:0/i-17:0/i-24:0) (SMP56449); Cardiolipin Biosynthesis CL(i-13:0/a-21:0/i-18:0/18:2(9Z,11Z)) (SMP56450); Cardiolipin Biosynthesis CL(i-13:0/a-21:0/i-18:0/a-13:0) (SMP56451)

Protein: Glycerol-3-phosphate acyltransferase 1, mitochondrial (gene GPAM, UniProt Q9HCL2, HMDBP00838, locus 10q25.2); also called GPAT-1 (part 56 of 163)